AGORA2 Streptococcus pneumoniae TIGR4: Pyrimidine catabolism
Organism: Streptococcus pneumoniae TIGR4
7 reactions and 7 genes.

- dCMP + H2O + H+ ⇌ dUMP + Ammonium in the cytosol. DCMP Deaminase (EC 3.5.4.12), encoded by SP_RS03645.
- Deoxycytidine + H2O + H+ → Deoxyuridine + Ammonium in the cytosol. Deoxycytidine Deaminase (EC 3.5.4.5), encoded by SP_RS04130.
- (S)-dihydroorotate + NAD+ → H+ + NADH + Orotate in the cytosol. NAD dependent dihydoorotic acid dehydrogenase, encoded by 170187.11.1010_10.peg or 170187.11.1011_11.peg.
- dUTP + H2O → dUMP + H+ + Diphosphate in the cytosol. DUTP Diphosphatase (EC 3.6.1.-, 3.6.1.23, 3.6.1.9), encoded by SP_RS00145.
- Cytidine + H2O + H+ → Ammonium + Uridine in the cytosol. Cytidine Deaminase (EC 3.5.4.5), encoded by SP_RS04130.
- phosphate + Uridine ⇌ alpha-D-Ribose 1-phosphate + uracil in the cytosol. Pyrimidine-Nucleoside Phosphorylase (Uracil) (EC 2.4.2.2, 2.4.2.3), encoded by SP_RS04120 or SP_RS00395.
- cytosine + alpha-D-Ribose 1-phosphate ⇌ Cytidine + phosphate in the cytosol. pyrimidine nucleoside phosphorylase cytosine (EC 2.4.2.2), encoded by SP_RS04120.

Genes: SP_RS04130, SP_RS03645, 170187.11.1010_10.peg, 170187.11.1011_11.peg, SP_RS00145, SP_RS04120, SP_RS00395